A KEGG organism pathway
Organism: Corynebacterium propinquum (Prokaryotes > Bacteria > Actinomycetota > Corynebacterium)
Derived from the reference map by orthology, which does not show that the pathway is active here.

Reaction sequence 1:
(1) D-Fructose 6-phosphate => D-Glucosamine 6-phosphate. L-Glutamine + D-Fructose 6-phosphate <=> L-Glutamate + D-Glucosamine 6-phosphate (R00768, EC 2.6.1.16). Catalysed by glutamine---fructose-6-phosphate transaminase (isomerizing): glmS (I6I69_03260).
(2) D-Glucosamine 6-phosphate => alpha-D-Glucosamine 1-phosphate. alpha-D-Glucosamine 1-phosphate <=> D-Glucosamine 6-phosphate (R02060, EC 5.4.2.10). Catalysed by phosphoglucosamine mutase: I6I69_03285.
(3) alpha-D-Glucosamine 1-phosphate => N-Acetyl-alpha-D-glucosamine 1-phosphate. Acetyl-CoA + alpha-D-Glucosamine 1-phosphate <=> CoA + N-Acetyl-alpha-D-glucosamine 1-phosphate (R05332, EC 2.3.1.157). Catalysed by bifunctional UDP-N-acetylglucosamine pyrophosphorylase / glucosamine-1-phosphate N-acetyltransferase: glmU (I6I69_09415).
(4) N-Acetyl-alpha-D-glucosamine 1-phosphate => UDP-N-acetyl-alpha-D-glucosamine. UTP + N-Acetyl-alpha-D-glucosamine 1-phosphate <=> Diphosphate + UDP-N-acetyl-alpha-D-glucosamine (R00416, EC 2.7.7.23). Catalysed by bifunctional UDP-N-acetylglucosamine pyrophosphorylase / glucosamine-1-phosphate N-acetyltransferase: glmU.
(5) UDP-N-acetyl-alpha-D-glucosamine => UDP-N-acetyl-3-(1-carboxyvinyl)-D-glucosamine. Phosphoenolpyruvate + UDP-N-acetyl-alpha-D-glucosamine <=> UDP-N-acetyl-3-(1-carboxyvinyl)-D-glucosamine + Orthophosphate (R00660, EC 2.5.1.7). Catalysed by UDP-N-acetylglucosamine 1-carboxyvinyltransferase: murA (I6I69_07770).
(6) UDP-N-acetyl-3-(1-carboxyvinyl)-D-glucosamine => UDP-N-acetylmuramate. UDP-N-acetylmuramate + NAD+ <=> UDP-N-acetyl-3-(1-carboxyvinyl)-D-glucosamine + NADH + H+ (R03191, EC 1.3.1.98). Catalysed by UDP-N-acetylmuramate dehydrogenase: I6I69_04090. Alternatively: UDP-N-acetylmuramate + NADP+ <=> UDP-N-acetyl-3-(1-carboxyvinyl)-D-glucosamine + NADPH + H+ (R03192, EC 1.3.1.98). Catalysed by UDP-N-acetylmuramate dehydrogenase: I6I69_04090.

Reaction sequence 2:
(1) D-Glucose 1-phosphate => dTDP-glucose. dTTP + D-Glucose 1-phosphate <=> Diphosphate + dTDP-glucose (R02328, EC 2.7.7.24). Catalysed by glucose-1-phosphate thymidylyltransferase: rfbA (I6I69_04165).
(2) dTDP-glucose => dTDP-4-oxo-6-deoxy-D-glucose. dTDP-glucose <=> dTDP-4-oxo-6-deoxy-D-glucose + H2O (R06513, EC 4.2.1.46). Catalysed by dTDP-glucose 4,6-dehydratase: rfbB (I6I69_04155).
(3) dTDP-4-oxo-6-deoxy-D-glucose <=> dTDP-4-dehydro-beta-L-rhamnose (R06514, EC 5.1.3.13). Catalysed by dTDP-4-dehydrorhamnose 3,5-epimerase/reductase: rfbD (I6I69_04160).
(4) dTDP-4-dehydro-beta-L-rhamnose => dTDP-L-rhamnose. dTDP-L-rhamnose + NADP+ <=> dTDP-4-dehydro-beta-L-rhamnose + NADPH + H+ (R02777, EC 1.1.1.133). Catalysed by dTDP-4-dehydrorhamnose 3,5-epimerase/reductase: rfbD.

Reaction sequence 3:
(1) D-Fructose 6-phosphate <=> D-Mannose 6-phosphate. D-Mannose 6-phosphate <=> D-Fructose 6-phosphate (R00772, EC 5.3.1.8). Catalysed by mannose-6-phosphate isomerase: manA (I6I69_08460).
(2) D-Mannose 6-phosphate <=> D-Mannose 1-phosphate (R01818, EC 5.4.2.8). Catalysed by phosphomannomutase: I6I69_08455.
(3) D-Mannose 1-phosphate => GDP-mannose. GTP + D-Mannose 1-phosphate <=> Diphosphate + GDP-mannose (R00885, EC 2.7.7.13). Catalysed by mannose-1-phosphate guanylyltransferase: I6I69_08435.

Reaction sequence 4:
(1) alpha-D-Galactose => alpha-D-Galactose 1-phosphate. ATP + alpha-D-Galactose <=> ADP + alpha-D-Galactose 1-phosphate (R01092, EC 2.7.1.6). Catalysed by galactokinase: I6I69_02030, galK (I6I69_06245).
(2) alpha-D-Galactose 1-phosphate => UDP-alpha-D-galactose. UDP-glucose + alpha-D-Galactose 1-phosphate <=> D-Glucose 1-phosphate + UDP-alpha-D-galactose (R00955, EC 2.7.7.12). Catalysed by UDPglucose--hexose-1-phosphate uridylyltransferase: galT (I6I69_06250).

Reaction sequence 5:
(1) UDP-glucose <=> UDP-alpha-D-galactose (R00291, EC 5.1.3.2). Catalysed by UDP-glucose 4-epimerase: galE (I6I69_00700), I6I69_06345.
(2) UDP-alpha-D-galactose <=> UDP-alpha-D-galactofuranose (R00505, EC 5.4.99.9). Catalysed by UDP-galactopyranose mutase: glf (I6I69_04740).

Reaction sequence 6 (genes listed for only part of it):
(1) alpha-D-Glucose => alpha-D-Glucose 6-phosphate. ATP + alpha-D-Glucose <=> ADP + alpha-D-Glucose 6-phosphate (R01786, EC 2.7.1.2). Catalysed by glucokinase: I6I69_01455, I6I69_01870. Alternatively: Polyphosphate + alpha-D-Glucose <=> Polyphosphate + alpha-D-Glucose 6-phosphate (R02189, EC 2.7.1.63). Catalysed by polyphosphate glucokinase: I6I69_00650.
(2) alpha-D-Glucose 6-phosphate => D-Glucose 1-phosphate. Reaction R00959. No gene is listed for this step.
(3) D-Glucose 1-phosphate => UDP-glucose. UTP + D-Glucose 1-phosphate <=> Diphosphate + UDP-glucose (R00289, EC 2.7.7.9). Catalysed by UTP--glucose-1-phosphate uridylyltransferase: I6I69_09130.

Further reactions:
* UDP-glucose => UDP-glucuronate. UDP-glucose + H2O + 2 NAD+ <=> UDP-glucuronate + 2 NADH + 2 H+ (R00286, EC 1.1.1.22). Catalysed by UDPglucose 6-dehydrogenase: I6I69_06880.
* alpha-D-Glucose 6-phosphate <=> D-Fructose 6-phosphate (R13199, EC 5.3.1.9). Catalysed by glucose-6-phosphate isomerase: pgi (I6I69_08970).
* UDP-L-arabinose <=> UDP-L-arabinofuranose (R09009, EC 5.4.99.9). Catalysed by UDP-galactopyranose mutase: glf.

This pathway is Biosynthesis of nucleotide sugars - Corynebacterium propinquum.
KEGG pathway cprp01250
Class: Pathway map

Modules complete in this genome:
* UDP-Gal biosynthesis, Gal => UDP-Gal (M00554)
* dTDP-L-Rha biosynthesis, Glc-1P => dTDP-L-Rha (M00793)
* UDP-GlcNAc biosynthesis, prokaryotes, Fru-6P => UDP-GlcNAc (M00909)
* UDP-MurNAc biosynthesis, Fru-6P => UDP-MurNAc (M00995)
* UDP-Galf biosynthesis, UDP-Glc => UDP-Galf (M01004)
* GDP-Man biosynthesis, Fru-6P => GDP-Man (M01000)
